# Monobactam biosynthesis - Rhodovulum sp. MB263
KEGG pathway rhm00261
Organism: Rhodovulum sp. MB263 (Prokaryotes > Bacteria > Alphaproteobacteria > Rhodovulum)
The steps and any description are KEGG's general ones. This genome's genes are matched to them by orthology.
Class: Metabolism > Biosynthesis of other secondary metabolites

[Reactions]
  L-Aspartate => 4-Phospho-L-aspartate. ATP + L-Aspartate <=> ADP + 4-Phospho-L-aspartate (R00480, EC 2.7.2.4). Catalysed by aspartate kinase: B5V46_12685, B5V46_08515.
  Sulfate => Adenylyl sulfate. ATP + Sulfate <=> Diphosphate + Adenylyl sulfate (R00529, EC 2.7.7.4). Catalysed by sulfate adenylyltransferase: B5V46_03005.
  Pyruvate + L-Aspartate 4-semialdehyde => (2S,4S)-4-Hydroxy-2,3,4,5-tetrahydrodipicolinate. L-Aspartate 4-semialdehyde + Pyruvate <=> (2S,4S)-4-Hydroxy-2,3,4,5-tetrahydrodipicolinate + H2O (R10147, EC 4.3.3.7). Catalysed by 4-hydroxy-tetrahydrodipicolinate synthase: B5V46_16795, B5V46_17005, B5V46_17010, B5V46_17070, B5V46_01185, B5V46_14790.
  (2S,4S)-4-Hydroxy-2,3,4,5-tetrahydrodipicolinate => 2,3,4,5-Tetrahydrodipicolinate. 2,3,4,5-Tetrahydrodipicolinate + NAD+ + H2O <=> (2S,4S)-4-Hydroxy-2,3,4,5-tetrahydrodipicolinate + NADH + H+ (R04198, EC 1.17.1.8). Catalysed by 4-hydroxy-tetrahydrodipicolinate reductase: B5V46_01550.
  (2S,4S)-4-Hydroxy-2,3,4,5-tetrahydrodipicolinate => 2,3,4,5-Tetrahydrodipicolinate. 2,3,4,5-Tetrahydrodipicolinate + NADP+ + H2O <=> (2S,4S)-4-Hydroxy-2,3,4,5-tetrahydrodipicolinate + NADPH + H+ (R04199, EC 1.17.1.8). Catalysed by 4-hydroxy-tetrahydrodipicolinate reductase: B5V46_01550.

[Other genes on the map]
  B5V46_00930: aspartate-semialdehyde dehydrogenase [K00133; EC 1.2.1.11]
